Cardiolipin Biosynthesis CL(a-13:0/i-18:0/a-25:0/i-20:0)[rac] (SMP0574487)

Organism: Bos taurus
Category: Metabolite Pathway / Metabolic
Propagated by homology from SMP0460527

Summary:
Cardiolipin (CL) is an important component of the inner mitochondrial membrane where it constitutes about 20% of the total lipid composition. It is essential for the optimal function of numerous enzymes that are involved in mitochondrial energy metabolism (Wikipedia). Cardiolipin biosynthesis occurs mainly in the mitochondria, but there also exists an alternative synthesis route for CDP-diacylglycerol that takes place in the endoplasmic reticulum. This second route may supplement this pathway. All membrane-localized enzymes are coloured dark green in the image. First, dihydroxyacetone phosphate (or glycerone phosphate) from glycolysis is used by the cytosolic enzyme glycerol-3-phosphate dehydrogenase [NAD(+)] to synthesize sn-glycerol 3-phosphate. Second, the mitochondrial outer membrane enzyme glycerol-3-phosphate acyltransferase esterifies an acyl-group to the sn-1 position of sn-glycerol 3-phosphate to form 1-acyl-sn-glycerol 3-phosphate (lysophosphatidic acid or LPA). Third, the enzyme 1-acyl-sn-glycerol-3-phosphate acyltransferase converts LPA into phosphatidic acid (PA or 1,2-diacyl-sn-glycerol 3-phosphate) by esterifying an acyl-group to the sn-2 position of the glycerol backbone. PA is then transferred to the inner mitochondrial membrane to continue cardiolipin synthesis. Fourth, magnesium-dependent phosphatidate cytidylyltransferase catalyzes the conversion of PA into CDP-diacylglycerol. Fifth, CDP-diacylglycerol--glycerol-3-phosphate 3-phosphatidyltransferase synthesizes phosphatidylglycerophosphate (PGP). Sixth, phosphatidylglycerophosphatase and protein-tyrosine phosphatase dephosphorylates PGP to form phosphatidylglycerol (PG). Last, cardiolipin synthase catalyzes the synthesis of cardiolipin by transferring a phosphatidyl group from a second CDP-diacylglycerol to PG. It requires a divalent metal cation cofactor.

References:
PMID 16305752, PMID 16276094, PMID 19393038